Sphingolipid metabolism in Escherichia coli EC1735
Subsystem of AGORA2 Escherichia coli EC1735, a genome-scale metabolic model of Escherichia coli EC1735, version 2.01. It holds 12 reactions and 7 genes.

1. N-Acetyl-D-galactosaminyl-(N-acetylneuraminyl)-D-galactosyl-D-glucosylceramide Hydrolase (AGAGGCERH)
   N-Acetyl-D-galactosaminyl-1,4-beta-N-acetylneuraminyl-2,3-alpha-D- galactosyl-1,4-beta-D-glucosylceramide + H2O <=> N-acetylneuraminate + GA2  (cytosol)
   Genes: WP_000871478.1

2. (N-Acetylneuraminyl)-D-galactosyl-D-glucosylceramide hydrolase (DGALGCH)
   beta-D-Galactosyl-1,4-beta-D-glucosylceramide + N-acetylneuraminate <=> alpha-N-acetylneuraminosyl-(2->3)-beta-D-galactosyl-(1->4)-beta-D-glucosylceramide(1-) + H2O  (cytosol)
   Genes: WP_000871478.1

3. beta-D-Galactosyl-1,4-beta-D-glucosylceramide galactohydrolase (BGBGCGH)
   beta-D-Galactosyl-1,4-beta-D-glucosylceramide + H2O <=> D-Galactose + D-glucosyl-N-acylsphingosine  (cytosol)
   Genes: WP_000177947.1 or BE10_RS22615

4. beta-D-Galactosyl-1,4-beta-D-glucosylceramide galactohydrolase (BGSLGCGH)
   beta-D-Galactosyl-1,4-beta-D-glucosylceramide + H2O <=> beta D-Galactose + D-glucosyl-N-acylsphingosine  (cytosol)
   Genes: WP_000177947.1 or BE10_RS22615

5. Phosphatidate Phosphatase (HMR_0767), EC 3.1.3.4
   ceramide 1-phosphate(2-) + H2O => N-acylsphingosine + phosphate  (cytosol)
   Genes: WP_001302045.1

6. Sphingomyelin Synthase (Homo Sapiens) (SMS)
   N-acylsphingosine + Phosphatidylcholine => diglyceride + sphingomyelin betaine  (cytosol)
   Genes: WP_000461646.1

7. Sphingomyelin Phosphodiesterase (HMR_0795), EC 3.1.4.12
   H2O + sphingomyelin betaine => choline phosphate(1-) + N-acylsphingosine + H+  (cytosol)
   Genes: BE10_RS00840

8. S-Adenosyl-L-Methionine:Phosphodimethylethanolamine N-Methyltransferase (r0789), EC 2.1.1.103
   Phosphodimethylethanolamine + S-Adenosyl-L-methionine <=> S-Adenosyl-L-homocysteine + choline phosphate(1-)  (cytosol)
   Genes: WP_000139121.1

9. S-Adenosyl-L-Methionine:Methylethanolamine Phosphate N-Methyltransferase (r0788), EC 2.1.1.103
   N-methylethanolaminium phosphate(1-) + S-Adenosyl-L-methionine <=> Phosphodimethylethanolamine + S-Adenosyl-L-homocysteine + 2 H+  (cytosol)
   Genes: WP_000139121.1

10. Phosphatidate Phosphatase (HMR_0775), EC 3.1.3.4
   H2O + sphingosine 1-phosphate(1-) => phosphate + sphingosine(1+)  (cytosol)
   Genes: WP_001302045.1

11. Sialidase, Cytosol (Neu2) (NEU21)
   N-acetylneuraminosyl-D-galactosyl-N-acetyl-D-galactosaminyl-(N-acetylneuraminosyl)-D-galactosyl-D-glucosylceramide dianion + H2O => N-acetylneuraminate + ganglioside GM1  (cytosol)
   Genes: WP_000871478.1

12. 3-Sn-Phosphatidate Phosphohydrolase Sphingolipid Metabolism (r0787), EC 3.1.3.4
   H2O + (2S,3R)-2-azaniumyl-3-hydroxyoctadecyl phosphate => phosphate + sphinganine(1+)  (cytosol)
   Genes: WP_001302045.1

Genes: WP_000871478.1, WP_000177947.1, BE10_RS22615, WP_001302045.1, BE10_RS00840, WP_000461646.1, WP_000139121.1